A KEGG organism pathway
Organism: Dolichospermum sp. UKL201 (Prokaryotes > Bacteria > Cyanobacteriota > Dolichospermum)
Derived from the reference map by orthology, which does not show that the pathway is active here.
Only part of this genome's gene assignments is listed here.

Genes:
* murG (HEP80_03805): UDP-N-acetylglucosamine--N-acetylmuramyl-(pentapeptide) pyrophosphoryl-undecaprenol N-acetylglucosamine transferase [K02563; EC 2.4.1.227]

Name of this pathway: Vancomycin resistance - Dolichospermum sp. UKL201
KEGG pathway doz01502
Class: Human Diseases > Drug resistance: antimicrobial
